Glutamate metabolism in Proteus mirabilis HI4320
Subsystem of AGORA2 Proteus mirabilis HI4320, a genome-scale metabolic model of Proteus mirabilis HI4320, version 2.01. It holds 13 reactions and 16 genes.
Reactions are grouped by the subsystem they have in other AGORA2 strains.

1. 1-pyrroline-5-carboxylate dehydrogenase, EC 1.5.1.12
   1-Pyrroline-5-carboxylate + 2 H2O + NAD+ -> L-glutamate + H+ + NADH  (cytoplasm)
   Genes: putA

2. L-Alanine Transaminase, EC 2.6.1.2
   2-Oxoglutarate + L-alanine <-> L-glutamate + Pyruvate  (cytoplasm)
   Genes: 529507.6.1714.peg

3. ATP:L-glutamate 1-phosphotransferase
   ATP + L-glutamate + H+ <-> ADP + L-Glutamyl 1-phosphate  (cytoplasm)
   Genes: pgk or pgk

4. Glutamine Synthetase, EC 6.3.1.2
   ATP + L-glutamate + Ammonium -> ADP + L-glutamine + H+ + phosphate  (cytoplasm)
   Genes: 529507.6.2813_18.peg

5. glutaminase, EC 1.4.1.13, 1.4.7.1, 3.5.1.2, 3.5.1.38, 4.3.3.6, 6.3.4.2, 6.3.5.2, 6.3.5.4, 6.3.5.5
   L-glutamine + H2O -> L-glutamate + Ammonium  (cytoplasm)
   Genes: 529507.6.312.peg

6. Glutamate Decarboxylase, EC 4.1.1.15
   L-glutamate + H+ -> 4-Aminobutanoate + CO2  (cytoplasm)
   Genes: PMI_RS11930 or gad or gad or speA

7. glutamate dehydrogenase (NADP), EC 1.4.1.4
   L-glutamate + H2O + NADP+ <-> 2-Oxoglutarate + H+ + NADPH + Ammonium  (cytoplasm)
   Genes: 529507.6.2940_8.peg

8. D-alanine transaminase, EC 2.6.1.21
   2-Oxoglutarate + D-alanine <-> D-Glutamate + Pyruvate  (cytoplasm)
   Genes: PMI_RS08325 or PMI_RS08325

9. D-Glutamate hydro-lyase (cyclizing)
   D-Glutamate <-> 5-Oxo-D-proline + H2O  (cytoplasm)
   Genes: pheA

10. glutamate racemase, EC 5.1.1.3
   D-Glutamate <-> L-glutamate  (cytoplasm)
   Genes: 529507.6.3174.peg

11. L-Glutamate:NADP+ oxidoreductase (transaminating), EC 1.4.1.13
   2 L-glutamate + NADP+ <-> 2-Oxoglutarate + L-glutamine + H+ + NADPH  (cytoplasm)
   Genes: gltB and PMI_RS18290

12. glutamate synthase (NADH2), EC 1.4.1.13
   2-Oxoglutarate + L-glutamine + H+ + NADH -> 2 L-glutamate + NAD+  (cytoplasm)
   Genes: 529507.6.3596_2.peg or 529507.6.3597_1.peg

13. 1-pyrroline-5-carboxylate dehydrogenase, EC 1.5.1.12
   L-Glutamate 5-semialdehyde + H2O + NAD+ -> L-glutamate + 2 H+ + NADH  (cytoplasm)
   Genes: putA